# Amino sugar and nucleotide sugar metabolism - Bdellovibrio bacteriovorus HD100
KEGG pathway bba00520
Organism: Bdellovibrio bacteriovorus HD100 (Prokaryotes > Bacteria > Bdellovibrionota > Bdellovibrio)
Derived from the reference map by orthology, which does not show that the pathway is active here.
Class: Metabolism > Carbohydrate metabolism

[UDP-MurNAc biosynthesis, Fru-6P => UDP-MurNAc (module M00995, complete in this genome)]
Step 1: D-Fructose 6-phosphate => D-Glucosamine 6-phosphate. L-Glutamine + D-Fructose 6-phosphate <=> L-Glutamate + D-Glucosamine 6-phosphate (R00768, EC 2.6.1.16). Catalysed by glutamine---fructose-6-phosphate transaminase (isomerizing): glmS (Bd3424).
Step 2: D-Glucosamine 6-phosphate <=> alpha-D-Glucosamine 1-phosphate. alpha-D-Glucosamine 1-phosphate <=> D-Glucosamine 6-phosphate (R02060, EC 5.4.2.10). Catalysed by phosphoglucosamine mutase: glmM (Bd1931).
Step 3: alpha-D-Glucosamine 1-phosphate => N-Acetyl-alpha-D-glucosamine 1-phosphate. Acetyl-CoA + alpha-D-Glucosamine 1-phosphate <=> CoA + N-Acetyl-alpha-D-glucosamine 1-phosphate (R05332, EC 2.3.1.157). Catalysed by bifunctional UDP-N-acetylglucosamine pyrophosphorylase / glucosamine-1-phosphate N-acetyltransferase: glmU (Bd3425).
Step 4: N-Acetyl-alpha-D-glucosamine 1-phosphate => UDP-N-acetyl-alpha-D-glucosamine. UTP + N-Acetyl-alpha-D-glucosamine 1-phosphate <=> Diphosphate + UDP-N-acetyl-alpha-D-glucosamine (R00416, EC 2.7.7.23). Catalysed by bifunctional UDP-N-acetylglucosamine pyrophosphorylase / glucosamine-1-phosphate N-acetyltransferase: glmU.
Step 5: UDP-N-acetyl-alpha-D-glucosamine => UDP-N-acetyl-3-(1-carboxyvinyl)-D-glucosamine. Phosphoenolpyruvate + UDP-N-acetyl-alpha-D-glucosamine <=> UDP-N-acetyl-3-(1-carboxyvinyl)-D-glucosamine + Orthophosphate (R00660, EC 2.5.1.7). Catalysed by UDP-N-acetylglucosamine 1-carboxyvinyltransferase: murA (Bd0071).
Step 6: UDP-N-acetyl-3-(1-carboxyvinyl)-D-glucosamine => UDP-N-acetylmuramate. UDP-N-acetylmuramate + NAD+ <=> UDP-N-acetyl-3-(1-carboxyvinyl)-D-glucosamine + NADH + H+ (R03191, EC 1.3.1.98). Catalysed by UDP-N-acetylmuramate dehydrogenase: murB (Bd3233). Alternatively: UDP-N-acetylmuramate + NADP+ <=> UDP-N-acetyl-3-(1-carboxyvinyl)-D-glucosamine + NADPH + H+ (R03192, EC 1.3.1.98). Catalysed by UDP-N-acetylmuramate dehydrogenase: murB.

[UDP-Glc biosynthesis, Glc => UDP-Glc (module M00549, complete in this genome)]
Step 1: alpha-D-Glucose => alpha-D-Glucose 6-phosphate. ATP + alpha-D-Glucose <=> ADP + alpha-D-Glucose 6-phosphate (R01786, EC 2.7.1.2). Catalysed by glucokinase: glk (Bd1223).
Step 2: alpha-D-Glucose 6-phosphate <=> D-Glucose 1-phosphate. D-Glucose 1-phosphate <=> alpha-D-Glucose 6-phosphate (R00959, EC 5.4.2.2). Catalysed by phosphomannomutase / phosphoglucomutase: pmm (Bd0014).
Step 3: D-Glucose 1-phosphate <=> UDP-glucose. UTP + D-Glucose 1-phosphate <=> Diphosphate + UDP-glucose (R00289, EC 2.7.7.9). Catalysed by UTP--glucose-1-phosphate uridylyltransferase: galF (Bd3773).

[GDP-Man biosynthesis, Man => GDP-Man (module M01015, partly present)]
Step 1: D-Mannose => D-Mannose 6-phosphate. Reaction R01326. No gene is listed for this step.
Step 2: D-Mannose 6-phosphate <=> D-Mannose 1-phosphate (R01818, EC 5.4.2.8). Catalysed by phosphomannomutase: pmm.
Step 3: D-Mannose 1-phosphate <=> GDP-mannose. GTP + D-Mannose 1-phosphate <=> Diphosphate + GDP-mannose (R00885, EC 2.7.7.13). Catalysed by mannose-1-phosphate guanylyltransferase: Bd0153; mannose-1-phosphate guanylyltransferase: manC (Bd2941).

[Further reactions]
  N-Acetylmuramate => N-Acetylmuramic acid alpha-1-phosphate. N-Acetylmuramate + ATP <=> N-Acetylmuramic acid alpha-1-phosphate + ADP (R11024, EC 2.7.1.221). Catalysed by N-acetylmuramate 1-kinase: Bd0154.
  UDP-N-acetyl-alpha-D-glucosamine <=> UDP-N-acetyl-D-mannosamine (R00420, EC 5.1.3.14). Catalysed by UDP-N-acetylglucosamine 2-epimerase (non-hydrolysing): neuC (Bd1680).
  N-Acetyl-D-glucosamine => N-Acetyl-alpha-D-glucosamine 1-phosphate. N-Acetyl-D-glucosamine + ATP <=> N-Acetyl-alpha-D-glucosamine 1-phosphate + ADP (R08968, EC 2.7.1.162, 2.7.1.-). Catalysed by N-acetylmuramate 1-kinase: Bd0154.
  Chitobiose => N-Acetyl-D-glucosamine. Chitobiose + H2O <=> 2 N-Acetyl-D-glucosamine (R00022, EC 3.2.1.52). Catalysed by beta-N-acetylhexosaminidase: bglX2 (Bd0146), Bd3895.
  alpha-D-Glucose 6-phosphate <=> beta-D-Fructose 6-phosphate (R02740, EC 5.3.1.9). Catalysed by glucose-6-phosphate isomerase: pgi (Bd0741).
  alpha-D-Glucose 6-phosphate <=> D-Fructose 6-phosphate (R13199, EC 5.3.1.9). Catalysed by glucose-6-phosphate isomerase: pgi.

[Other genes on the map]
  Bd2251: DegT/DnrJ/EryC1/StrS family protein [K13017; EC 2.6.1.98]
  capE (Bd1693): capsular polysaccharide synthesis enzyme Cap8E [K15894; EC 4.2.1.115]
  neuA (Bd1686): probable acylneuraminate cytidylyltransferase [K18431; EC 2.7.7.82]
  Bd1679: putative aminotransferase [K13010; EC 2.6.1.102]
  rfbG (Bd1665): CDP-D-glucose-4,6-dehydratase [K01709; EC 4.2.1.45]

[Compounds on the reference map, across all species]
UDP-glucose; D-Glucose; UDP-N-acetyl-alpha-D-glucosamine; UDP-alpha-D-galactose; D-Fructose 6-phosphate; D-Fructose; GDP-mannose; D-Glucose 1-phosphate; CMP-N-acetylneuraminate; N-Acetyl-D-glucosamine; D-Mannose; UDP-glucuronate; D-Xylose; UDP-D-xylose; D-Glucuronate; UDP-N-acetyl-D-galactosamine; D-Arabinose; L-Arabinose; alpha-D-Glucose; N-Acetylneuraminate; D-Mannose 6-phosphate; GDP-L-fucose; D-Glucosamine; D-Galacturonate; D-Glucosamine 6-phosphate; N-Acetyl-D-glucosamine 6-phosphate; GDP-glucose; alpha-D-Galactose 1-phosphate; Chitin; ADP-glucose; CDP-glucose; UDP-D-galacturonate; D-Mannose 1-phosphate; N-Acetyl-D-mannosamine; alpha-D-Glucose 6-phosphate; Pectin; Chitosan; UDP-L-arabinose; GDP-D-mannuronate; alpha-D-Galactose; Ferricytochrome b5; Ferrocytochrome b5; L-Fucose; UDP-N-acetylmuramate; N-Acetyl-D-galactosamine; UDP-N-acetyl-D-mannosamine; CDP-4-dehydro-6-deoxy-D-glucose; GDP-4-dehydro-6-deoxy-D-mannose; UDP-apiose; Chitobiose; CDP-abequose; UDP-L-rhamnose; GDP-L-galactose; 1,4-beta-D-Xylan; Arabinan; N-Acetylmuramate; GDP-6-deoxy-D-talose; L-Fucose 1-phosphate; GDP-6-deoxy-D-mannose; N-Glycoloyl-neuraminate; CDP-3,6-dideoxy-D-glucose; CDP-3,6-dideoxy-D-mannose; CMP-N-glycoloylneuraminate; UDP-alpha-D-galactofuranose; beta-L-Arabinose 1-phosphate; 1-Phospho-alpha-D-galacturonate; UDP-4-dehydro-6-deoxy-D-glucose; N-Acetyl-D-mannosamine 6-phosphate; CDP-4-dehydro-3,6-dideoxy-D-glucose; N-Acetyl-alpha-D-glucosamine 1-phosphate; UDP-N-acetyl-2-amino-2-deoxy-D-glucuronate; UDP-2-acetamido-4-dehydro-2,6-dideoxyglucose; UDP-2-acetamido-4-amino-2,4,6-trideoxy-alpha-D-glucose; UDP-N-acetyl-3-(1-carboxyvinyl)-D-glucosamine; D-Glucuronate 1-phosphate; D-Glucosaminide; alpha-D-Glucosamine 1-phosphate; UDP-N-acetyl-D-mannosaminouronate; N-Acetylneuraminate 9-phosphate; D-Galactosamine 6-phosphate; UDP-6-sulfoquinovose; UDP-N-acetyl-D-galactosaminuronic acid; GDP-L-gulose; UDP-L-Ara4N; UDP-L-Ara4FN; UDP-L-Ara4O; Undecaprenyl phosphate alpha-L-Ara4FN; Undecaprenyl phosphate alpha-L-Ara4N; alpha-D-Arabinopyranose 1-phosphate; N-Acetylmuramic acid 6-phosphate; GDP-D-arabinopyranose; CDP-4-dehydro-3,6-dideoxy-D-glucose epimer; CDP-ascarylose; UDP-4-keto-rhamnose; N-Acetyl-alpha-D-galactosamine 1-phosphate; UDP-L-arabinofuranose; UDP-2,3-diacetamido-2,3-dideoxy-alpha-D-glucuronate; UDP-2,3-diacetamido-2,3-dideoxy-alpha-D-mannuronate; 1,6-Anhydro-N-acetyl-beta-muramate; UDP-2-acetamido-2,6-dideoxy-beta-L-arabino-hexos-4-ulose; UDP-4-amino-4,6-dideoxy-N-acetyl-beta-L-altrosamine; UDP-2,4-bis(acetamido)-2,4,6-trideoxy-beta-L-altropyranose; 2,4-Bis(acetamido)-2,4,6-trideoxy-beta-L-altropyranose; Pseudaminic acid; CMP-pseudaminic acid; UDP-N,N'-diacetylbacillosamine; UDP-2-acetamido-3-amino-2,3-dideoxy-alpha-D-glucuronate; UDP-2-acetamido-2-deoxy-alpha-D-ribo-hex-3-uluronate; N,N'-Diacetyllegionaminate; CMP-N,N'-diacetyllegionaminate; 2,4-Diacetamido-2,4,6-trideoxy-D-mannopyranose; GDP-4-amino-4,6-dideoxy-alpha-D-mannose; GDP-4-acetamido-4,6-dideoxy-alpha-D-mannose; 3-Deoxy-D-glycero-D-galacto-non-2-ulopyranosonate; N-Acetylmuramic acid alpha-1-phosphate; 3-Deoxy-D-glycero-D-galacto-non-2-ulopyranosonate 9-phosphate; CMP-3-deoxy-D-glycero-D-galacto-non-2-ulopyranosonate; alpha-D-Galactosamine 1-phosphate

[Modules complete in this genome]
  UDP-Glc biosynthesis, Glc => UDP-Glc (M00549)
  UDP-GlcNAc biosynthesis, prokaryotes, Fru-6P => UDP-GlcNAc (M00909)
  UDP-MurNAc biosynthesis, Fru-6P => UDP-MurNAc (M00995)

[Related pathways]
  Glycolysis / Gluconeogenesis; Pentose and glucuronate interconversions; Fructose and mannose metabolism; Galactose metabolism; Starch and sucrose metabolism; Polyketide sugar unit biosynthesis; Acarbose and validamycin biosynthesis; Lipopolysaccharide biosynthesis; Peptidoglycan biosynthesis
